One subsystem of Model Exported from COBRA Toolbox (emilpaulitz/PCM), a genome-scale metabolic model of an organism or community that the file does not name: 3 reactions and 2 genes.

- H2O, water + Diphosphate, Pyrophosphate + 0.641736 prot_G01412 => 2 Orthophosphate + H+, proton in the chloroplast. inorganic PPiase (EC 3.6.1.1), encoded by ATYo_0_5G17880.
- Uridine triphosphate + H+, proton + Glucose 1-phosphate + 0.0365105 prot_G00932 => Diphosphate, Pyrophosphate + UDP-Glucose in the chloroplast. UDPG pyrophosphorylase (EC 2.7.7.9), encoded by ATYo_0_3G51020.
- Diphosphate, Pyrophosphate + UDP-Glucose + 0.0365105 prot_G00932 => Uridine triphosphate + H+, proton + Glucose 1-phosphate in the chloroplast. UDPG pyrophosphorylase (reversible) (EC 2.7.7.9), encoded by ATYo_0_3G51020.

Subsystem: pyrophosphate recycling